A KEGG organism pathway
Organism: Campylobacter fetus subsp. venerealis cfvi03/293 (Prokaryotes > Bacteria > Campylobacterota > Campylobacter)
The steps and any description are KEGG's general ones. This genome's genes are matched to them by orthology.

[Reactions]
  Succinate + Quinone => Fumarate + Hydroquinone. Quinone + Succinate <=> Hydroquinone + Fumarate (R02164, EC 1.3.5.1). Catalysed by succinate dehydrogenase flavoprotein subunit: frdA (CFVI03293_0413); succinate dehydrogenase iron-sulfur subunit: frdB (CFVI03293_0412); succinate dehydrogenase subunit C: frdC (CFVI03293_0414).
  Ubiquinone + NADH + H+ => Ubiquinol + NAD+. Ubiquinone + NADH + H+ + 4 H+ <=> Ubiquinol + NAD+ + 4 H+ (R11945, EC 7.1.1.2). Catalysed by NADH-quinone oxidoreductase subunit A: nuoA (CFVI03293_0158); NADH-quinone oxidoreductase subunit B: nuoB (CFVI03293_0159); NADH-quinone oxidoreductase subunit E: nuoE (CFVI03293_0161); NADH-quinone oxidoreductase subunit F: nuoF (CFVI03293_0162), CFVI03293_1663; NADH-quinone oxidoreductase subunit G: nuoG (CFVI03293_0163); NADH-quinone oxidoreductase subunit H: nuoH (CFVI03293_0164); NADH-quinone oxidoreductase subunit I: nuoI (CFVI03293_0165); NADH-quinone oxidoreductase subunit J: nuoJ (CFVI03293_0166); NADH-quinone oxidoreductase subunit K: nuoK (CFVI03293_0167); NADH-quinone oxidoreductase subunit L: nuoL (CFVI03293_0168); NADH-quinone oxidoreductase subunit M: nuoM (CFVI03293_0169); NADH-quinone oxidoreductase subunit N: nuoN (CFVI03293_0170); NADH-quinone oxidoreductase subunit C/D: nuoCD (CFVI03293_0160).

[Other genes on the map]
  ccoN (CFVI03293_0376): cytochrome c oxidase CcoNOPQ, cbb3-type, subunit I [K00404; EC 7.1.1.9]
  ccoO (CFVI03293_0377): cytochrome c oxidase cbb3-type subunit II [K00405]
  ccoP (CFVI03293_0379): cytochrome c oxidase cbb3-type subunit III [K00406]
  ccoQ (CFVI03293_0378): cytochrome c oxidase cbb3-type subunit IV [K00407]
  petA (CFVI03293_1486): ubiquinol cytochrome c oxidoreductase PetABC, 2Fe-2S subunit [K00411; EC 7.1.1.8]
  petB (CFVI03293_1487): ubiquinol-cytochrome c reductase cytochrome b subunit [K00412]
  petC (CFVI03293_1488): ubiquinol-cytochrome c reductase cytochrome c1 subunit [K00413]
  ppk (CFVI03293_0875): polyphosphate kinase [K00937; EC 2.7.4.1]
  ppa (CFVI03293_1195): inorganic pyrophosphatase [K01507; EC 3.6.1.1]
  atpB (CFVI03293_0975): F-type H+-transporting ATPase subunit a [K02108]
  atpF (CFVI03293_1563): F-type H+-transporting ATPase subunit b [K02109]
  atpF' (CFVI03293_1564): F-type H+-transporting ATPase subunit b [K02109]
  atpE (CFVI03293_1332): F-type H+-transporting ATPase subunit c [K02110]
  atpA (CFVI03293_1561): ATP synthase, F1 complex, alpha subunit [K02111; EC 7.1.2.2, 7.2.2.1]
  atpD (CFVI03293_1559): ATP synthase, F1 complex, beta subunit [K02112; EC 7.1.2.2, 7.2.2.1]
  atpH (CFVI03293_1562): F-type H+-transporting ATPase subunit delta [K02113]
  atpC (CFVI03293_1558): F-type H+-transporting ATPase subunit epsilon [K02114]
  atpG (CFVI03293_1560): F-type H+-transporting ATPase subunit gamma [K02115]
  cccA1 (CFVI03293_1455): cytochrome c [K08738]
  cccA2 (CFVI03293_1457): cytochrome c [K08738]
  ppk2 (CFVI03293_1087): polyphosphate kinase 2 [K22468; EC 2.7.4.34]

Name of this pathway: Oxidative phosphorylation - Campylobacter fetus subsp. venerealis cfvi03/293
KEGG pathway cfv00190
Class: Metabolism > Energy metabolism

[Modules complete in this genome]
  Cytochrome c oxidase, cbb3-type (M00156)
  NADH:quinone oxidoreductase, prokaryotes (M00144)
  Cytochrome bc1 complex respiratory unit (M00151)
  F-type ATPase, prokaryotes and chloroplasts (M00157)
